Cell Envelope Biosynthesis in an organism or community that the file does not name
Subsystem of SRR9206346.asm1 (Gibbons-Lab/2021_microbiome_course_data), a genome-scale metabolic model of an organism or community that the file does not name. It holds 46 reactions and 28 genes.
The model file names no subsystems; reactions are grouped by the subsystem or pathway that their identifiers have in BiGG, VMH, KEGG or MetaCyc, so a group may be only a fragment of its pathway.

reaction | equation | compartment | EC | gene rule | PMID
3-hydroxyacyl-[acyl-carrier-protein] dehydratase (n-C8:0) | (R)-3-Hydroxyoctanoyl-[acyl-carrier protein] => H2O + Trans-Oct-2-enoyl-[acyl-carrier protein] | cytosol | 2.3.1.-, 2.3.1.85, 2.3.1.86, 4.2.1.58, 4.2.1.59, 4.2.1.61 | k141_52_10 | -
Enoyl-[acyl-carrier-protein] reductase (NADH) (n-C8:0) | H+ + NADH + Trans-Oct-2-enoyl-[acyl-carrier protein] => NAD+ + Octanoyl-ACP (n-C8:0ACP) | cytosol | 2.3.1.- | k141_12_20 | -
Fatty-acyl-ACP hydrolase | H2O + Octanoyl-ACP (n-C8:0ACP) => Acyl carrier protein + H+ + Octanoate (n-C8:0) | cytosol | 3.1.2.21 | - | -
Acyl-[acyl-carrier-protein] synthetase  (n-C14:1) | Acyl carrier protein + ATP + Tetradecenoate (n-C14:1) => AMP + Diphosphate + Cis-tetradec-7-enoyl-[acyl-carrier protein] (n-C14:1) | cytosol | 6.2.1.20 | k141_31_32 or k141_6_9 | -
Acyl-[acyl-carrier-protein] synthetase  (n-C16:1) | Acyl carrier protein + ATP + Hexadecenoate (n-C16:1) => AMP + Cis-hexadec-9-enoyl-[acyl-carrier protein] (n-C16:1) + Diphosphate | cytosol | - | k141_31_32 or k141_6_9 | -
Acyl-[acyl-carrier-protein] synthetase  (n-C12:0) | Acyl carrier protein + ATP + Dodecanoate (n-C12:0) => AMP + Dodecanoyl-ACP (n-C12:0ACP) + Diphosphate | cytosol | 6.2.1. | k141_31_32 or k141_6_9 | -
Acyl-[acyl-carrier-protein] synthetase  (n-C8:0) | Acyl carrier protein + ATP + Octanoate (n-C8:0) => AMP + Octanoyl-ACP (n-C8:0ACP) + Diphosphate | cytosol | 6.2.1. | k141_31_32 or k141_6_9 | -
D-alanine-D-alanine ligase (reversible) | 2 D-Alanine + ATP <=> ADP + D-Alanyl-D-alanine + H+ + Phosphate | cytosol | 6.3.2.4 | k141_49_164 or k141_59_154 | -
UDP-N-acetylmuramoyl-L-alanyl-D-glutamyl-meso-2,6-diaminopimeloyl-D-alanyl-D-alanine synthetase | D-Alanyl-D-alanine + ATP + UDP-N-acetylmuramoyl-L-alanyl-D-gamma-glutamyl-meso-2,6-diaminopimelate => ADP + H+ + Phosphate + UDP-N-acetylmuramoyl-L-alanyl-D-glutamyl-meso-2,6-diaminopimeloyl-D-alanyl-D-alanine | cytosol | 6.3.2.10 | k141_32_14 | -
Phospho-N-acetylmuramoyl-pentapeptide-transferase (meso-2,6-diaminopimelate) | Undecaprenyl phosphate + UDP-N-acetylmuramoyl-L-alanyl-D-glutamyl-meso-2,6-diaminopimeloyl-D-alanyl-D-alanine => Undecaprenyl-diphospho-N-acetylmuramoyl-L-alanyl-D-glutamyl-meso-2,6-diaminopimeloyl-D-alanyl-D-alanine + UMP | cytosol | 2.7.8.13 | k141_14_131 | -
UDP-N-acetylglucosamine-N-acetylmuramyl-(pentapeptide)pyrophosphoryl-undecaprenol N-acetylglucosamine transferase | UDP-N-acetyl-D-glucosamine + Undecaprenyl-diphospho-N-acetylmuramoyl-L-alanyl-D-glutamyl-meso-2,6-diaminopimeloyl-D-alanyl-D-alanine => H+ + Undecaprenyl-diphospho-N-acetylmuramoyl-(N-acetylglucosamine)-L-ala-D-glu-meso-2,6-diaminopimeloyl-D-ala-D-ala + UDP | cytosol | 2.4.1.227 | k141_59_214 | -
Fatty-acid-CoA ligase (decanoate transport via vectoral Co-A coupling) | ATP [cytosol] + CoA [cytosol] + Decanoate (n-C10:0) [periplasm] + H+ [periplasm] => AMP [cytosol] + Decanoyl-CoA (n-C10:0CoA) [cytosol] + H+ [cytosol] + Diphosphate [cytosol] | several | - | k141_24_173 or k141_31_32 or k141_36_59 or k141_49_73 | -
Fatty-acid-CoA thioesterase (decanoate) | Decanoyl-CoA (n-C10:0CoA) + H2O => CoA + Decanoate (n-C10:0) + H+ | cytosol | 3.1.2.2 | - | -
Fatty-acid-CoA ligase (dodecanoate transport via vectoral Co-A coupling) | ATP [cytosol] + CoA [cytosol] + Dodecanoate (n-C12:0) [periplasm] + H+ [periplasm] => AMP [cytosol] + Dodecanoyl-CoA (n-C12:0CoA) [cytosol] + H+ [cytosol] + Diphosphate [cytosol] | several | - | k141_24_173 or k141_31_32 or k141_36_59 or k141_49_73 | -
Fatty-acid-CoA thioesterase (dodecanoate) | Dodecanoyl-CoA (n-C12:0CoA) + H2O => CoA + Dodecanoate (n-C12:0) + H+ | cytosol | 3.1.2.2 | - | -
Fatty-acid-CoA ligase (tetradecanoate transport via vectoral Co-A coupling) | ATP [cytosol] + CoA [cytosol] + H+ [periplasm] + Tetradecanoate (n-C14:0) [periplasm] => AMP [cytosol] + H+ [cytosol] + Diphosphate [cytosol] + Tetradecanoyl-CoA (n-C14:0CoA) [cytosol] | several | - | k141_24_173 or k141_31_32 or k141_36_59 or k141_49_73 | -
Fatty-acid-CoA thioesterase (tetradecanoate) | H2O + Tetradecanoyl-CoA (n-C14:0CoA) => CoA + H+ + Tetradecanoate (n-C14:0) | cytosol | 3.1.2.2 | - | -
Fatty-acid-CoA ligase (tetradecenoate transport via vectoral Co-A coupling) | ATP [cytosol] + CoA [cytosol] + H+ [periplasm] + Tetradecenoate (n-C14:1) [periplasm] => AMP [cytosol] + H+ [cytosol] + Diphosphate [cytosol] + Tetradecenoyl-CoA (n-C14:1CoA) [cytosol] | several | - | k141_24_173 or k141_31_32 or k141_36_59 or k141_49_73 | -
Fatty-acid-CoA thioesterase (tetradecenoate) | H2O + Tetradecenoyl-CoA (n-C14:1CoA) => CoA + H+ + Tetradecenoate (n-C14:1) | cytosol | - | - | -
Fatty-acid-CoA ligase (hexadecanoate transport via vectoral Co-A coupling) | ATP [cytosol] + CoA [cytosol] + H+ [periplasm] + Hexadecanoate (n-C16:0) [periplasm] => AMP [cytosol] + H+ [cytosol] + Palmitoyl-CoA (n-C16:0CoA) [cytosol] + Diphosphate [cytosol] | several | - | k141_24_173 or k141_31_32 or k141_36_59 or k141_49_73 | -
Fatty-acid-CoA thioesterase (hexadecanoate) | H2O + Palmitoyl-CoA (n-C16:0CoA) => CoA + H+ + Hexadecanoate (n-C16:0) | cytosol | 3.1.2.2, 3.1.2.22 | - | -
Fatty-acid-CoA ligase (hexadecenoate transport via vectoral Co-A coupling) | ATP [cytosol] + CoA [cytosol] + H+ [periplasm] + Hexadecenoate (n-C16:1) [periplasm] => AMP [cytosol] + H+ [cytosol] + Hexadecenoyl-CoA (n-C16:1CoA) [cytosol] + Diphosphate [cytosol] | several | - | k141_24_173 or k141_31_32 or k141_36_59 or k141_49_73 | -
Fatty-acid-CoA thioesterase (hexadecenoate) | H2O + Hexadecenoyl-CoA (n-C16:1CoA) => CoA + H+ + Hexadecenoate (n-C16:1) | cytosol | - | - | -
Fatty-acid-CoA ligase (octadecanoate transport via vectoral Co-A coupling) | ATP [cytosol] + CoA [cytosol] + H+ [periplasm] + Octadecanoate (n-C18:0) [periplasm] => AMP [cytosol] + H+ [cytosol] + Diphosphate [cytosol] + Stearoyl-CoA (n-C18:0CoA) [cytosol] | several | - | k141_24_173 or k141_31_32 or k141_36_59 or k141_49_73 | -
Fatty-acid-CoA thioesterase (octadecanoate) | H2O + Stearoyl-CoA (n-C18:0CoA) => CoA + H+ + Octadecanoate (n-C18:0) | cytosol | 3.1.2.2 | - | -
Fatty-acid-CoA ligase (octadecenoate transport via vectoral Co-A coupling) | ATP [cytosol] + CoA [cytosol] + H+ [periplasm] + Octadecenoate (n-C18:1) [periplasm] => AMP [cytosol] + H+ [cytosol] + Octadecenoyl-CoA (n-C18:1CoA) [cytosol] + Diphosphate [cytosol] | several | - | k141_24_173 or k141_31_32 or k141_36_59 or k141_49_73 | -
Fatty-acid-CoA thioesterase (octadecenoate) | H2O + Octadecenoyl-CoA (n-C18:1CoA) => CoA + H+ + Octadecenoate (n-C18:1) | cytosol | - | - | -
Fatty-acid-CoA ligase (hexanoate transport via vectoral Co-A coupling) | ATP [cytosol] + CoA [cytosol] + H+ [periplasm] + Hexanoate (n-C6:0) [periplasm] => AMP [cytosol] + H+ [cytosol] + Hexanoyl-CoA (n-C6:0CoA) [cytosol] + Diphosphate [cytosol] | several | - | k141_24_173 or k141_31_32 or k141_36_59 or k141_49_73 | -
Fatty-acid-CoA thioesterase (hexanoate) | H2O + Hexanoyl-CoA (n-C6:0CoA) => CoA + H+ + Hexanoate (n-C6:0) | cytosol | - | - | -
Fatty-acid-CoA ligase (octanoate transport via vectoral Co-A coupling) | ATP [cytosol] + CoA [cytosol] + H+ [periplasm] + Octanoate (n-C8:0) [periplasm] => AMP [cytosol] + H+ [cytosol] + Octanoyl-CoA (n-C8:0CoA) [cytosol] + Diphosphate [cytosol] | several | - | k141_24_173 or k141_31_32 or k141_36_59 or k141_49_73 | -
Fatty-acid-CoA thioesterase (octanoate) | H2O + Octanoyl-CoA (n-C8:0CoA) => CoA + H+ + Octanoate (n-C8:0) | cytosol | - | - | -
Glucosamine-1-phosphate N-acetyltransferase | Acetyl-CoA + D-Glucosamine 1-phosphate => N-Acetyl-D-glucosamine 1-phosphate + CoA + H+ | cytosol | 2.3.1.157, 2.3.1.4 | k141_72_7 | -
UDP-N-acetylglucosamine diphosphorylase | N-Acetyl-D-glucosamine 1-phosphate + H+ + UTP => Diphosphate + UDP-N-acetyl-D-glucosamine | cytosol | 2.7.7.23 | k141_72_7 | -
UDP-N-acetylglucosamine 1-carboxyvinyltransferase | Phosphoenolpyruvate + UDP-N-acetyl-D-glucosamine => Phosphate + UDP-N-acetyl-3-O-(1-carboxyvinyl)-D-glucosamine | cytosol | 2.5.1.7 | k141_75_245 | -
UDP-N-acetylenolpyruvoylglucosamine reductase | H+ + NADPH + UDP-N-acetyl-3-O-(1-carboxyvinyl)-D-glucosamine => NADP+ + UDP-N-acetylmuramate | cytosol | 1.3.1.98 | k141_57_114 | -
UDP-N-acetylmuramoyl-L-alanine synthetase | L-Alanine + ATP + UDP-N-acetylmuramate => ADP + H+ + Phosphate + UDP-N-acetylmuramoyl-L-alanine | cytosol | 6.3.2.8 | k141_59_213 | -
UDP-N-acetylmuramoyl-L-alanyl-D-glutamate synthetase | ATP + D-Glutamate + UDP-N-acetylmuramoyl-L-alanine => ADP + H+ + Phosphate + UDP-N-acetylmuramoyl-L-alanyl-D-glutamate | cytosol | 6.3.2.9 | k141_14_130 | -
UDP-N-acetylmuramoyl-L-alanyl-D-glutamyl-meso-2,6-diaminopimelate synthetase | Meso-2,6-Diaminoheptanedioate + ATP + UDP-N-acetylmuramoyl-L-alanyl-D-glutamate => ADP + H+ + Phosphate + UDP-N-acetylmuramoyl-L-alanyl-D-gamma-glutamyl-meso-2,6-diaminopimelate | cytosol | 6.3.2.13 | k141_14_132 | -
UTP-glucose-1-phosphate uridylyltransferase (irreversible) | D-Glucose 1-phosphate + H+ + UTP => Diphosphate + UDPglucose | cytosol | 2.7.7.64, 2.7.7.9 | k141_79_1 | -
Glutamine-fructose-6-phosphate transaminase | D-Fructose 6-phosphate + L-Glutamine => D-Glucosamine 6-phosphate + L-Glutamate | cytosol | 2.6.1.16 | k141_49_18 | -
Phosphoglucosamine mutase | D-Glucosamine 1-phosphate <=> D-Glucosamine 6-phosphate | cytosol | 5.4.2.10 | k141_49_188 or k141_49_22 | -
Glutamate racemase | D-Glutamate <=> L-Glutamate | cytosol | 5.1.1.3 | k141_72_173 | -
Mannose-1-phosphate guanylyltransferase (GDP) | GDP + H+ + D-Mannose 1-phosphate => GDP-D-mannose + Phosphate | cytosol | 2.7.7.22 | k141_32_12 or k141_79_1 | -
Myo-inositol 1-phosphatase | H2O + 1D-myo-Inositol 1-phosphate => Myo-Inositol + Phosphate | cytosol | 3.1.3.25 | k141_49_19 or k141_5_34 | -
Undecaprenyl-diphosphatase | H2O + Undecaprenyl diphosphate => H+ + Phosphate + Undecaprenyl phosphate | cytosol | - | k141_59_199 or k141_59_94 | -
Undecaprenyl-diphosphatase (periplasm) | H2O + Undecaprenyl diphosphate => H+ + Phosphate + Undecaprenyl phosphate | extracellular space | - | k141_59_199 | -

Genes: k141_52_10, k141_31_32, k141_6_9, k141_49_164, k141_59_154, k141_12_20, k141_24_173, k141_36_59, k141_49_73, k141_72_7, k141_79_1, k141_49_18, k141_72_173, k141_32_12, k141_49_19, k141_5_34, k141_14_131, k141_49_188, k141_49_22, k141_14_132, k141_75_245, k141_59_214, k141_14_130, k141_59_213, k141_57_114, k141_59_199, k141_59_94, k141_32_14